Biotin metabolism in Bacteroides ovatus
Subsystem of KBase model GCF_001314995.1, a genome-scale metabolic model of Bacteroides ovatus. It holds 3 reactions and 5 genes.
The model file names no subsystems; reactions are grouped by the subsystem or pathway that their identifiers have in BiGG, VMH, KEGG or MetaCyc, so a group may be only a fragment of its pathway.

1. 6-Carboxyhexanoyl-CoA:L-alanine C-carboxyhexanoyltransferase (decarboxylating), EC 2.3.1.47
   L-Alanine + H+ + Pimeloyl-CoA -> CoA + CO2 + 8-Amino-7-oxononanoate  (cytosol)
   Genes: spt [Bovatus_RS03800] and Bovatus_RS07280

2. S-Adenosyl-L-methionine:8-amino-7-oxononanoate aminotransferase, EC 2.6.1.62
   S-Adenosyl-L-methionine + 8-Amino-7-oxononanoate <-> 7-8-Diaminononanoate + S-Adenosyl-4-methylthio-2-oxobutanoate  (cytosol)
   Genes: bioA [Bovatus_RS07275]

3. 7,8-Diaminononanoate:carbon-dioxide cyclo-ligase, EC 6.3.3.3
   ATP + CO2 + 7-8-Diaminononanoate -> ADP + Phosphate + 3 H+ + Dethiobiotin  (cytosol)
   Genes: bioC [Bovatus_RS07290] and bioD [Bovatus_RS07295]

Genes: bioA, bioC, bioD, spt, Bovatus_RS07280